One subsystem of genome-scale metabolic model for Pseudomonas aeruginosa PAO1 (medeirosfilho1/Integration-paeruginosa), a genome-scale metabolic model of Pseudomonas aeruginosa PAO1: 87 reactions and 54 genes (part 5 of 10).

(continued) (PA2550 and PA2767 and foaB and PA5188) or (PA2550 and PA2767 and faoA and PA3454) or (PA2550 and PA2767 and PA3454 and PA5188) or (PA2550 and PA2841 and PA2940 and faoA) or (PA2550 and PA2841 and PA2940 and PA5188) or (PA2550 and PA2841 and foaB and faoA) or (PA2550 and PA2841 and foaB and PA5188) or (PA2550 and PA2841 and faoA and PA3454) or (PA2550 and PA2841 and PA3454 and PA5188) or (PA2550 and PA2940 and faoA) and PA3426 or (PA2550 and PA2940 and faoA) and PA4330 or (PA2550 and PA2940 and faoA) and PA5188 or (PA2550 and PA2940 and PA3426 and PA5188) or (PA2550 and PA2940 and PA4330 and PA5188) or (PA2550 and foaB and faoA) and PA3426 or (PA2550 and foaB and faoA) and PA4330 or (PA2550 and foaB and faoA) and PA5188 or (PA2550 and foaB and PA3426 and PA5188) or (PA2550 and foaB and PA4330 and PA5188) or (PA2550 and faoA and PA3426 and PA3454) or (PA2550 and faoA and PA3454) and PA4330 or (PA2550 and faoA and PA3454) and PA5188 or (PA2550 and PA3426 and PA3454 and PA5188) or (PA2550 and PA3454 and PA4330 and PA5188) or PA2767 and (PA2815 and PA2940 and faoA) or (PA2767 and PA2815 and PA2940 and PA5188) or PA2767 and (PA2815 and foaB and faoA) or (PA2767 and PA2815 and foaB and PA5188) or PA2767 and (PA2815 and faoA and PA3454) or (PA2767 and PA2815 and PA3454 and PA5188) or PA2767 and (PA2940 and faoA and PA4435) or PA2767 and (PA2940 and faoA and PA4994) or (PA2767 and PA2940 and PA4435 and PA5188) or (PA2767 and PA2940 and PA4994 and PA5188) or PA2767 and (foaB and faoA and PA4435) or PA2767 and (foaB and faoA and PA4994) or (PA2767 and foaB and PA4435 and PA5188) or (PA2767 and foaB and PA4994 and PA5188) or PA2767 and (faoA and PA3454 and PA4435) or PA2767 and (faoA and PA3454 and PA4994) or (PA2767 and PA3454 and PA4435 and PA5188) or (PA2767 and PA3454 and PA4994 and PA5188) or (PA2815 and PA2841 and PA2940 and faoA) or (PA2815 and PA2841 and PA2940 and PA5188) or (PA2815 and PA2841 and foaB and faoA) or (PA2815 and PA2841 and foaB and PA5188) or (PA2815 and PA2841 and faoA and PA3454) or (PA2815 and PA2841 and PA3454 and PA5188) or (PA2815 and PA2940 and faoA) and PA3426 or (PA2815 and PA2940 and faoA) and PA4330 or (PA2815 and PA2940 and faoA) and PA5188 or (PA2815 and PA2940 and PA3426 and PA5188) or (PA2815 and PA2940 and PA4330 and PA5188) or (PA2815 and foaB and faoA) and PA3426 or (PA2815 and foaB and faoA) and PA4330 or (PA2815 and foaB and faoA) and PA5188 or (PA2815 and foaB and PA3426 and PA5188) or (PA2815 and foaB and PA4330 and PA5188) or (PA2815 and faoA and PA3426 and PA3454) or (PA2815 and faoA and PA3454) and PA4330 or (PA2815 and faoA and PA3454) and PA5188 or (PA2815 and PA3426 and PA3454 and PA5188) or (PA2815 and PA3454 and PA4330 and PA5188) or PA2841 and (PA2940 and faoA and PA4435) or PA2841 and (PA2940 and faoA and PA4994) or (PA2841 and PA2940 and PA4435 and PA5188) or (PA2841 and PA2940 and PA4994 and PA5188) or PA2841 and (foaB and faoA and PA4435) or PA2841 and (foaB and faoA and PA4994) or (PA2841 and foaB and PA4435 and PA5188) or (PA2841 and foaB and PA4994 and PA5188) or PA2841 and (faoA and PA3454 and PA4435) or PA2841 and (faoA and PA3454 and PA4994) or (PA2841 and PA3454 and PA4435 and PA5188) or (PA2841 and PA3454 and PA4994 and PA5188) or (PA2940 and faoA and PA3426 and PA4435) or (PA2940 and faoA and PA3426 and PA4994) or (PA2940 and faoA and PA4330 and PA4435) or (PA2940 and faoA and PA4330 and PA4994) or (PA2940 and faoA and PA4435) and PA5188 or (PA2940 and faoA and PA4994) and PA5188 or (PA2940 and PA3426 and PA4435 and PA5188) or (PA2940 and PA3426 and PA4994 and PA5188) or (PA2940 and PA4330 and PA4435 and PA5188) or (PA2940 and PA4330 and PA4994 and PA5188) or (foaB and faoA and PA3426 and PA4435) or (foaB and faoA and PA3426 and PA4994) or (foaB and faoA and PA4330 and PA4435) or (foaB and faoA and PA4330 and PA4994) or (foaB and faoA and PA4435) and PA5188 or (foaB and faoA and PA4994) and PA5188 or (foaB and PA3426 and PA4435 and PA5188) or (foaB and PA3426 and PA4994 and PA5188) or (foaB and PA4330 and PA4435 and PA5188) or (foaB and PA4330 and PA4994 and PA5188) or (faoA and PA3426 and PA3454 and PA4435) or (faoA and PA3426 and PA3454 and PA4994) or (faoA and PA3454 and PA4330 and PA4435) or (faoA and PA3454 and PA4330 and PA4994) or (faoA and PA3454 and PA4435) and PA5188 or (faoA and PA3454 and PA4994) and PA5188 or (PA3426 and PA3454 and PA4435 and PA5188) or (PA3426 and PA3454 and PA4994 and PA5188) or (PA3454 and PA4330 and PA4435 and PA5188) or (PA3454 and PA4330 and PA4994 and PA5188)
   Note: PROTEIN_ASSOCIATION: (PA0879 or PA1187 or PA1535 or PA2550 or PA4435 or PA4994 or PA2815) and (PA0744 or PA0745 or PA1021 or PA1240 or PA1629 or PA1737 or PA1748 or PA1821 or PA2767 or PA2841 or FaoA or PA3426 or PA4330) and (PA1737 or FaoA or PA5188) and (PA2940 or FoaB or PA3454)
PROTEIN_CLASS: 2.3.1.16|1.1.1.35|4.2.1.17|1.3.8.7|1.3.99.-
SOURCE: Curation
DGR: null
DGR_ERROR: null
KEGG: null
METACYC: null
BIGG: null
IMO1056: null
KEGG_PATHWAY: null
METACYC_PATHWAY: null
MODELSEED_PATHWAY: null
REFERENCES: null

77. 14-Methylpentadecanoyl-CoA degradation via beta oxidation
   6 H2O + 6 NAD + 6 CoA + 6 FAD + fa6coa => 6 NADH + 6 Acetyl-CoA + 6 H+ + Isobutyryl-CoA + 6 FADH2  (cytosol)
   Genes: (PA0879 and PA1737 and PA2940) or (PA0879 and PA1737 and foaB) or (PA0879 and PA1737 and PA3454) or (PA0879 and PA2940 and faoA) or (PA0879 and foaB and faoA) or (PA0879 and faoA and PA3454) or (PA1187 and PA1737 and PA2940) or (PA1187 and PA1737 and foaB) or (PA1187 and PA1737 and PA3454) or (PA1187 and PA2940 and faoA) or (PA1187 and foaB and faoA) or (PA1187 and faoA and PA3454) or (PA1535 and PA1737 and PA2940) or (PA1535 and PA1737 and foaB) or (PA1535 and PA1737 and PA3454) or (PA1535 and PA2940 and faoA) or (PA1535 and foaB and faoA) or (PA1535 and faoA and PA3454) or (PA1737 and PA2550 and PA2940) or (PA1737 and PA2550 and foaB) or (PA1737 and PA2550 and PA3454) or (PA1737 and PA2815 and PA2940) or (PA1737 and PA2815 and foaB) or (PA1737 and PA2815 and PA3454) or (PA1737 and PA2940 and PA4435) or (PA1737 and PA2940 and PA4994) or (PA1737 and foaB and PA4435) or (PA1737 and foaB and PA4994) or (PA1737 and PA3454 and PA4435) or (PA1737 and PA3454 and PA4994) or (PA2550 and PA2940 and faoA) or (PA2550 and foaB and faoA) or (PA2550 and faoA and PA3454) or (PA2815 and PA2940 and faoA) or (PA2815 and foaB and faoA) or (PA2815 and faoA and PA3454) or (PA2940 and faoA and PA4435) or (PA2940 and faoA and PA4994) or (foaB and faoA and PA4435) or (foaB and faoA and PA4994) or (faoA and PA3454 and PA4435) or (faoA and PA3454 and PA4994) or PA0744 and (PA0879 and PA1737 and PA2940) or PA0744 and (PA0879 and PA1737 and foaB) or PA0744 and (PA0879 and PA1737 and PA3454) or PA0744 and (PA0879 and PA2940 and faoA) or (PA0744 and PA0879 and PA2940 and PA5188) or PA0744 and (PA0879 and foaB and faoA) or (PA0744 and PA0879 and foaB and PA5188) or PA0744 and (PA0879 and faoA and PA3454) or (PA0744 and PA0879 and PA3454 and PA5188) or PA0744 and (PA1187 and PA1737 and PA2940) or PA0744 and (PA1187 and PA1737 and foaB) or PA0744 and (PA1187 and PA1737 and PA3454) or PA0744 and (PA1187 and PA2940 and faoA) or (PA0744 and PA1187 and PA2940 and PA5188) or PA0744 and (PA1187 and foaB and faoA) or (PA0744 and PA1187 and foaB and PA5188) or PA0744 and (PA1187 and faoA and PA3454) or (PA0744 and PA1187 and PA3454 and PA5188) or PA0744 and (PA1535 and PA1737 and PA2940) or PA0744 and (PA1535 and PA1737 and foaB) or PA0744 and (PA1535 and PA1737 and PA3454) or PA0744 and (PA1535 and PA2940 and faoA) or (PA0744 and PA1535 and PA2940 and PA5188) or PA0744 and (PA1535 and foaB and faoA) or (PA0744 and PA1535 and foaB and PA5188) or PA0744 and (PA1535 and faoA and PA3454) or (PA0744 and PA1535 and PA3454 and PA5188) or PA0744 and (PA1737 and PA2550 and PA2940) or PA0744 and (PA1737 and PA2550 and foaB) or PA0744 and (PA1737 and PA2550 and PA3454) or PA0744 and (PA1737 and PA2815 and PA2940) or PA0744 and (PA1737 and PA2815 and foaB) or PA0744 and (PA1737 and PA2815 and PA3454) or PA0744 and (PA1737 and PA2940 and PA4435) or PA0744 and (PA1737 and PA2940 and PA4994) or PA0744 and (PA1737 and foaB and PA4435) or PA0744 and (PA1737 and foaB and PA4994) or PA0744 and (PA1737 and PA3454 and PA4435) or PA0744 and (PA1737 and PA3454 and PA4994) or PA0744 and (PA2550 and PA2940 and faoA) or (PA0744 and PA2550 and PA2940 and PA5188) or PA0744 and (PA2550 and foaB and faoA) or (PA0744 and PA2550 and foaB and PA5188) or PA0744 and (PA2550 and faoA and PA3454) or (PA0744 and PA2550 and PA3454 and PA5188) or PA0744 and (PA2815 and PA2940 and faoA) or (PA0744 and PA2815 and PA2940 and PA5188) or PA0744 and (PA2815 and foaB and faoA) or (PA0744 and PA2815 and foaB and PA5188) or PA0744 and (PA2815 and faoA and PA3454) or (PA0744 and PA2815 and PA3454 and PA5188) or PA0744 and (PA2940 and faoA and PA4435) or PA0744 and (PA2940 and faoA and PA4994) or (PA0744 and PA2940 and PA4435 and PA5188) or (PA0744 and PA2940 and PA4994 and PA5188) or PA0744 and (foaB and faoA and PA4435) or PA0744 and (foaB and faoA and PA4994) or (PA0744 and foaB and PA4435 and PA5188) or (PA0744 and foaB and PA4994 and PA5188) or PA0744 and (faoA and PA3454 and PA4435) or PA0744 and (faoA and PA3454 and PA4994) or (PA0744 and PA3454 and PA4435 and PA5188) or (PA0744 and PA3454 and PA4994 and PA5188) or PA0745 and (PA0879 and PA1737 and PA2940) or PA0745 and (PA0879 and PA1737 and foaB) or PA0745 and (PA0879 and PA1737 and PA3454) or PA0745 and (PA0879 and PA2940 and faoA) or (PA0745 and PA0879 and PA2940 and PA5188) or PA0745 and (PA0879 and foaB and faoA) or (PA0745 and PA0879 and foaB and PA5188) or PA0745 and (PA0879 and faoA and PA3454) or (PA0745 and PA0879 and PA3454 and PA5188) or PA0745 and (PA1187 and PA1737 and PA2940) or PA0745 and (PA1187 and PA1737 and foaB) or PA0745 and (PA1187 and PA1737 and PA3454) or PA0745 and (PA1187 and PA2940 and faoA) or (PA0745 and PA1187 and PA2940 and PA5188) or PA0745 and (PA1187 and foaB and faoA) or (PA0745 and PA1187 and foaB and PA5188) or PA0745 and (PA1187 and faoA and PA3454) or (PA0745 and PA1187 and PA3454 and PA5188) or PA0745 and (PA1535 and PA1737 and PA2940) or PA0745 and (PA1535 and PA1737 and foaB) or PA0745 and (PA1535 and PA1737 and PA3454) or PA0745 and (PA1535 and PA2940 and faoA) or (PA0745 and PA1535 and PA2940 and PA5188) or PA0745 and (PA1535 and foaB and faoA) or (PA0745 and PA1535 and foaB and PA5188) or PA0745 and (PA1535 and faoA and PA3454) or (PA0745 and PA1535 and PA3454 and PA5188) or PA0745 and (PA1737 and PA2550 and PA2940) or PA0745 and (PA1737 and PA2550 and foaB) or PA0745 and (PA1737 and PA2550 and PA3454) or PA0745 and (PA1737 and PA2815 and PA2940) or PA0745 and (PA1737 and PA2815 and foaB) or PA0745 and (PA1737 and PA2815 and PA3454) or PA0745 and (PA1737 and PA2940 and PA4435) or PA0745 and (PA1737 and PA2940 and PA4994) or PA0745 and (PA1737 and foaB and PA4435) or PA0745 and (PA1737 and foaB and PA4994) or PA0745 and (PA1737 and PA3454 and PA4435) or PA0745 and (PA1737 and PA3454 and PA4994) or PA0745 and (PA2550 and PA2940 and faoA) or (PA0745 and PA2550 and PA2940 and PA5188) or PA0745 and (PA2550 and foaB and faoA) or (PA0745 and PA2550 and foaB and PA5188) or PA0745 and (PA2550 and faoA and PA3454) or (PA0745 and PA2550 and PA3454 and PA5188) or PA0745 and (PA2815 and PA2940 and faoA) or (PA0745 and PA2815 and PA2940 and PA5188) or PA0745 and (PA2815 and foaB and faoA) or (PA0745 and PA2815 and foaB and PA5188) or PA0745 and (PA2815 and faoA and PA3454) or (PA0745 and PA2815 and PA3454 and PA5188) or PA0745 and (PA2940 and faoA and PA4435) or PA0745 and (PA2940 and faoA and PA4994) or (PA0745 and PA2940 and PA4435 and PA5188) or (PA0745 and PA2940 and PA4994 and PA5188) or PA0745 and (foaB and faoA and PA4435) or PA0745 and (foaB and faoA and PA4994) or (PA0745 and foaB and PA4435 and PA5188) or (PA0745 and foaB and PA4994 and PA5188) or PA0745 and (faoA and PA3454 and PA4435) or PA0745 and (faoA and PA3454 and PA4994) or (PA0745 and PA3454 and PA4435 and PA5188) or (PA0745 and PA3454 and PA4994 and PA5188) or (PA0879 and PA1021 and PA1737 and PA2940) or (PA0879 and PA1021 and PA1737 and foaB) or (PA0879 and PA1021 and PA1737 and PA3454) or (PA0879 and PA1021 and PA2940 and faoA) or (PA0879 and PA1021 and PA2940 and PA5188) or (PA0879 and PA1021 and foaB and faoA) or (PA0879 and PA1021 and foaB and PA5188) or (PA0879 and PA1021 and faoA and PA3454) or (PA0879 and PA1021 and PA3454 and PA5188) or (PA0879 and PA1240 and PA1737 and PA2940) or (PA0879 and PA1240 and PA1737 and foaB) or (PA0879 and PA1240 and PA1737 and PA3454) or (PA0879 and PA1240 and PA2940 and faoA) or (PA0879 and PA1240 and PA2940 and PA5188) or (PA0879 and PA1240 and foaB and faoA) or (PA0879 and PA1240 and foaB and PA5188) or (PA0879 and PA1240 and faoA and PA3454) or (PA0879 and PA1240 and PA3454 and PA5188) or (PA0879 and PA1629 and PA1737 and PA2940) or (PA0879 and PA1629 and PA1737 and foaB) or (PA0879 and PA1629 and PA1737 and PA3454) or (PA0879 and PA1629 and PA2940 and faoA) or (PA0879 and PA1629 and PA2940 and PA5188) or (PA0879 and PA1629 and foaB and faoA) or (PA0879 and PA1629 and foaB and PA5188) or (PA0879 and PA1629 and faoA and PA3454) or (PA0879 and PA1629 and PA3454 and PA5188) or (PA0879 and PA1737 and PA1748 and PA2940) or (PA0879 and PA1737 and PA1748 and foaB) or (PA0879 and PA1737 and PA1748 and PA3454) or (PA0879 and PA1737 and PA1821 and PA2940) or (PA0879 and PA1737 and PA1821 and foaB) or (PA0879 and PA1737 and PA1821 and PA3454) or (PA0879 and PA1737 and PA2767 and PA2940) or (PA0879 and PA1737 and PA2767 and foaB) or (PA0879 and PA1737 and PA2767 and PA3454) or (PA0879 and PA1737 and PA2841 and PA2940) or (PA0879 and PA1737 and PA2841 and foaB) or (PA0879 and PA1737 and PA2841 and PA3454) or (PA0879 and PA1737 and PA2940) and faoA or (PA0879 and PA1737 and PA2940) and PA3426 or (PA0879 and PA1737 and PA2940) and PA4330 or (PA0879 and PA1737 and PA2940) and PA5188 or (PA0879 and PA1737 and foaB) and faoA or (PA0879 and PA1737 and foaB) and PA3426 or (PA0879 and PA1737 and foaB) and PA4330 or (PA0879 and PA1737 and foaB) and PA5188 or (PA0879 and PA1737 and faoA and PA3454) or (PA0879 and PA1737 and PA3426 and PA3454) or (PA0879 and PA1737 and PA3454) and PA4330 or (PA0879 and PA1737 and PA3454) and PA5188 or (PA0879 and PA1748 and PA2940 and faoA) or (PA0879 and PA1748 and PA2940 and PA5188) or (PA0879 and PA1748 and foaB and faoA) or (PA0879 and PA1748 and foaB and PA5188) or (PA0879 and PA1748 and faoA and PA3454) or (PA0879 and PA1748 and PA3454 and PA5188) or (PA0879 and PA1821 and PA2940 and faoA) or (PA0879 and PA1821 and PA2940 and PA5188) or (PA0879 and PA1821 and foaB and faoA) or (PA0879 and PA1821 and foaB and PA5188) or (PA0879 and PA1821 and faoA and PA3454) or (PA0879 and PA1821 and PA3454 and PA5188) or (PA0879 and PA2767 and PA2940 and faoA) or (PA0879 and PA2767 and PA2940 and PA5188) or (PA0879 and PA2767 and foaB and faoA) or (PA0879 and PA2767 and foaB and PA5188) or (PA0879 and PA2767 and faoA and PA3454) or (PA0879 and PA2767 and PA3454 and PA5188) or (PA0879 and PA2841 and PA2940 and faoA) or (PA0879 and PA2841 and PA2940 and PA5188) or (PA0879 and PA2841 and foaB and faoA) or (PA0879 and PA2841 and foaB and PA5188) or (PA0879 and PA2841 and faoA and PA3454) or (PA0879 and PA2841 and PA3454 and PA5188) or (PA0879 and PA2940 and faoA) and PA3426 or (PA0879 and PA2940 and faoA) and PA4330 or (PA0879 and PA2940 and faoA) and PA5188 or (PA0879 and PA2940 and PA3426 and PA5188) or (PA0879 and PA2940 and PA4330 and PA5188) or (PA0879 and foaB and faoA) and PA3426 or (PA0879 and foaB and faoA) and PA4330 or (PA0879 and foaB and faoA) and PA5188 or (PA0879 and foaB and PA3426 and PA5188) or (PA0879 and foaB and PA4330 and PA5188) or (PA0879 and faoA and PA3426 and PA3454) or (PA0879 and faoA and PA3454) and PA4330 or (PA0879 and faoA and PA3454) and PA5188 or (PA0879 and PA3426 and PA3454 and PA5188) or (PA0879 and PA3454 and PA4330 and PA5188) or PA1021 and (PA1187 and PA1737 and PA2940) or PA1021 and (PA1187 and PA1737 and foaB) or PA1021 and (PA1187 and PA1737 and PA3454) or PA1021 and (PA1187 and PA2940 and faoA) or (PA1021 and PA1187 and PA2940 and PA5188) or PA1021 and (PA1187 and foaB and faoA) or (PA1021 and PA1187 and foaB and PA5188) or PA1021 and (PA1187 and faoA and PA3454) or (PA1021 and PA1187 and PA3454 and PA5188) or PA1021 and (PA1535 and PA1737 and PA2940) or PA1021 and (PA1535 and PA1737 and foaB) or PA1021 and (PA1535 and PA1737 and PA3454) or PA1021 and (PA1535 and PA2940 and faoA) or (PA1021 and PA1535 and PA2940 and PA5188) or PA1021 and (PA1535 and foaB and faoA) or (PA1021 and PA1535 and foaB and PA5188) or PA1021 and (PA1535 and faoA and PA3454) or (PA1021 and PA1535 and PA3454 and PA5188) or PA1021 and (PA1737 and PA2550 and PA2940) or PA1021 and (PA1737 and PA2550 and foaB) or PA1021 and (PA1737 and PA2550 and PA3454) or PA1021 and (PA1737 and PA2815 and PA2940) or PA1021 and (PA1737 and PA2815 and foaB) or PA1021 and (PA1737 and PA2815 and PA3454) or PA1021 and (PA1737 and PA2940 and PA4435) or PA1021 and (PA1737 and PA2940 and PA4994) or PA1021 and (PA1737 and foaB and PA4435) or PA1021 and (PA1737 and foaB and PA4994) or PA1021 and (PA1737 and PA3454 and PA4435) or PA1021 and (PA1737 and PA3454 and PA4994) or PA1021 and (PA2550 and PA2940 and faoA) or (PA1021 and PA2550 and PA2940 and PA5188) or PA1021 and (PA2550 and foaB and faoA) or (PA1021 and PA2550 and foaB and PA5188) or PA1021 and (PA2550 and faoA and PA3454) or (PA1021 and PA2550 and PA3454 and PA5188) or PA1021 and (PA2815 and PA2940 and faoA) or (PA1021 and PA2815 and PA2940 and PA5188) or PA1021 and (PA2815 and foaB and faoA) or (PA1021 and PA2815 and foaB and PA5188) or PA1021 and (PA2815 and faoA and PA3454) or (PA1021 and PA2815 and PA3454 and PA5188) or PA1021 and (PA2940 and faoA and PA4435) or PA1021 and (PA2940 and faoA and PA4994) or (PA1021 and PA2940 and PA4435 and PA5188) or (PA1021 and PA2940 and PA4994 and PA5188) or PA1021 and (foaB and faoA and PA4435) or PA1021 and (foaB and faoA and PA4994) or (PA1021 and foaB and PA4435 and PA5188) or (PA1021 and foaB and PA4994 and PA5188) or PA1021 and (faoA and PA3454 and PA4435) or PA1021 and (faoA and PA3454 and PA4994) or (PA1021 and PA3454 and PA4435 and PA5188) or (PA1021 and PA3454 and PA4994 and PA5188) or (PA1187 and PA1240 and PA1737 and PA2940) or (PA1187 and PA1240 and PA1737 and foaB) or (PA1187 and PA1240 and PA1737 and PA3454) or (PA1187 and PA1240 and PA2940 and faoA) or (PA1187 and PA1240 and PA2940 and PA5188) or (PA1187 and PA1240 and foaB and faoA) or (PA1187 and PA1240 and foaB and PA5188) or (PA1187 and PA1240 and faoA and PA3454) or (PA1187 and PA1240 and PA3454 and PA5188) or (PA1187 and PA1629 and PA1737 and PA2940) or (PA1187 and PA1629 and PA1737 and foaB) or (PA1187 and PA1629 and PA1737 and PA3454) or (PA1187 and PA1629 and PA2940 and faoA) or (PA1187 and PA1629 and PA2940 and PA5188) or (PA1187 and PA1629 and foaB and faoA) or (PA1187 and PA1629 and foaB and PA5188) or (PA1187 and PA1629 and faoA and PA3454) or (PA1187 and PA1629 and PA3454 and PA5188) or (PA1187 and PA1737 and PA1748 and PA2940) or (PA1187 and PA1737 and PA1748 and foaB) or (PA1187 and PA1737 and PA1748 and PA3454) or (PA1187 and PA1737 and PA1821 and PA2940) or (PA1187 and PA1737 and PA1821 and foaB) or (PA1187 and PA1737 and PA1821 and PA3454) or (PA1187 and PA1737 and PA2767 and PA2940) or (PA1187 and PA1737 and PA2767 and foaB) or (PA1187 and PA1737 and PA2767 and PA3454) or (PA1187 and PA1737 and PA2841 and PA2940) or (PA1187 and PA1737 and PA2841 and foaB) or (PA1187 and PA1737 and PA2841 and PA3454) or (PA1187 and PA1737 and PA2940) and faoA or (PA1187 and PA1737 and PA2940) and PA3426 or (PA1187 and PA1737 and PA2940) and PA4330 or (PA1187 and PA1737 and PA2940) and PA5188 or (PA1187 and PA1737 and foaB) and faoA or (PA1187 and PA1737 and foaB) and PA3426 or (PA1187 and PA1737 and foaB) and PA4330 or (PA1187 and PA1737 and foaB) and PA5188 or (PA1187 and PA1737 and faoA and PA3454) or (PA1187 and PA1737 and PA3426 and PA3454) or (PA1187 and PA1737 and PA3454) and PA4330 or (PA1187 and PA1737 and PA3454) and PA5188 or (PA1187 and PA1748 and PA2940 and faoA) or (PA1187 and PA1748 and PA2940 and PA5188) or (PA1187 and PA1748 and foaB and faoA) or (PA1187 and PA1748 and foaB and PA5188) or (PA1187 and PA1748 and faoA and PA3454) or (PA1187 and PA1748 and PA3454 and PA5188) or (PA1187 and PA1821 and PA2940 and faoA) or (PA1187 and PA1821 and PA2940 and PA5188) or (PA1187 and PA1821 and foaB and faoA) or (PA1187 and PA1821 and foaB and PA5188) or (PA1187 and PA1821 and faoA and PA3454) or (PA1187 and PA1821 and PA3454 and PA5188) or (PA1187 and PA2767 and PA2940 and faoA) or (PA1187 and PA2767 and PA2940 and PA5188) or (PA1187 and PA2767 and foaB and faoA) or (PA1187 and PA2767 and foaB and PA5188) or (PA1187 and PA2767 and faoA and PA3454) or (PA1187 and PA2767 and PA3454 and PA5188) or (PA1187 and PA2841 and PA2940 and faoA) or (PA1187 and PA2841 and PA2940 and PA5188) or (PA1187 and PA2841 and foaB and faoA) or (PA1187 and PA2841 and foaB and PA5188) or (PA1187 and PA2841 and faoA and PA3454) or (PA1187 and PA2841 and PA3454 and PA5188) or (PA1187 and PA2940 and faoA) and PA3426 or (PA1187 and PA2940 and faoA) and PA4330 or (PA1187 and PA2940 and faoA) and PA5188 or (PA1187 and PA2940 and PA3426 and PA5188) or (PA1187 and PA2940 and PA4330 and PA5188) or (PA1187 and foaB and faoA) and PA3426 or (PA1187 and foaB and faoA) and PA4330 or (PA1187 and foaB and faoA) and PA5188 or (PA1187 and foaB and PA3426 and PA5188) or (PA1187 and foaB and PA4330 and PA5188) or (PA1187 and faoA and PA3426 and PA3454) or (PA1187 and faoA and PA3454) and PA4330 or (PA1187 and faoA and PA3454) and PA5188 or (PA1187 and PA3426 and PA3454 and PA5188) or (PA1187 and PA3454 and PA4330 and PA5188) or PA1240 and (PA1535 and PA1737 and PA2940) or PA1240 and (PA1535 and PA1737 and foaB) or PA1240 and (PA1535 and PA1737 and PA3454) or PA1240 and (PA1535 and PA2940 and faoA) or (PA1240 and PA1535 and PA2940 and PA5188) or PA1240 and (PA1535 and foaB and faoA) or (PA1240 and PA1535 and foaB and PA5188) or PA1240 and (PA1535 and faoA and PA3454) or (PA1240 and PA1535 and PA3454 and PA5188) or PA1240 and (PA1737 and PA2550 and PA2940) or PA1240 and (PA1737 and PA2550 and foaB) or PA1240 and (PA1737 and PA2550 and PA3454) or PA1240 and (PA1737 and PA2815 and PA2940) or PA1240 and (PA1737 and PA2815 and foaB) or PA1240 and (PA1737 and PA2815 and PA3454) or PA1240 and (PA1737 and PA2940 and PA4435) or PA1240 and (PA1737 and PA2940 and PA4994) or PA1240 and (PA1737 and foaB and PA4435) or PA1240 and (PA1737 and foaB and PA4994) or PA1240 and (PA1737 and PA3454 and PA4435) or PA1240 and (PA1737 and PA3454 and PA4994) or PA1240 and (PA2550 and PA2940 and faoA) or (PA1240 and PA2550 and PA2940 and PA5188) or PA1240 and (PA2550 and foaB and faoA) or (PA1240 and PA2550 and foaB and PA5188) or PA1240 and (PA2550 and faoA and PA3454) or (PA1240 and PA2550 and PA3454 and PA5188) or PA1240 and (PA2815 and PA2940 and faoA) or (PA1240 and PA2815 and PA2940 and PA5188) or PA1240 and (PA2815 and foaB and faoA) or (PA1240 and PA2815 and foaB and PA5188) or PA1240 and (PA2815 and faoA and PA3454) or (PA1240 and PA2815 and PA3454 and PA5188) or PA1240 and (PA2940 and faoA and PA4435) or PA1240 and (PA2940 and faoA and PA4994) or (PA1240 and PA2940 and PA4435 and PA5188) or (PA1240 and PA2940 and PA4994 and PA5188) or PA1240 and (foaB and faoA and PA4435) or PA1240 and (foaB and faoA and PA4994) or (PA1240 and foaB and PA4435 and PA5188) or (PA1240 and foaB and PA4994 and PA5188) or PA1240 and (faoA and PA3454 and PA4435) or PA1240 and (faoA and PA3454 and PA4994) or (PA1240 and PA3454 and PA4435 and PA5188) or (PA1240 and PA3454 and PA4994 and PA5188) or (PA1535 and PA1629 and PA1737 and PA2940) or (PA1535 and PA1629 and PA1737 and foaB) or (PA1535 and PA1629 and PA1737 and PA3454) or (PA1535 and PA1629 and PA2940 and faoA) or (PA1535 and PA1629 and PA2940 and PA5188) or (PA1535 and PA1629 and foaB and faoA) or (PA1535 and PA1629 and foaB and PA5188) or (PA1535 and PA1629 and faoA and PA3454) or (PA1535 and PA1629 and PA3454 and PA5188) or (PA1535 and PA1737 and PA1748 and PA2940) or (PA1535 and PA1737 and PA1748 and foaB) or (PA1535 and PA1737 and PA1748 and PA3454) or (PA1535 and PA1737 and PA1821 and PA2940) or (PA1535 and PA1737 and PA1821 and foaB) or (PA1535 and PA1737 and PA1821 and PA3454) or (PA1535 and PA1737 and PA2767 and PA2940) or (PA1535 and PA1737 and PA2767 and foaB) or (PA1535 and PA1737 and PA2767 and PA3454) or (PA1535 and PA1737 and PA2841 and PA2940) or (PA1535 and PA1737 and PA2841 and foaB) or (PA1535 and PA1737 and PA2841 and PA3454) or (PA1535 and PA1737 and PA2940) and faoA or (PA1535 and PA1737 and PA2940) and PA3426 or (PA1535 and PA1737 and PA2940) and PA4330 or (PA1535 and PA1737 and PA2940) and PA5188 or (PA1535 and PA1737 and foaB) and faoA or (PA1535 and PA1737 and foaB) and PA3426 or (PA1535 and PA1737 and foaB) and PA4330 or (PA1535 and PA1737 and foaB) and PA5188 or (PA1535 and PA1737 and faoA and PA3454) or (PA1535 and PA1737 and PA3426 and PA3454) or (PA1535 and PA1737 and PA3454) and PA4330 or (PA1535 and PA1737 and PA3454) and PA5188 or (PA1535 and PA1748 and PA2940 and faoA) or (PA1535 and PA1748 and PA2940 and PA5188) or (PA1535 and PA1748 and foaB and faoA) or (PA1535 and PA1748 and foaB and PA5188) or (PA1535 and PA1748 and faoA and PA3454) or (PA1535 and PA1748 and PA3454 and PA5188) or (PA1535 and PA1821 and PA2940 and faoA) or (PA1535 and PA1821 and PA2940 and PA5188) or (PA1535 and PA1821 and foaB and faoA) or (PA1535 and PA1821 and foaB and PA5188) or (PA1535 and PA1821 and faoA and PA3454) or (PA1535 and PA1821 and PA3454 and PA5188) or (PA1535 and PA2767 and PA2940 and faoA) or (PA1535 and PA2767 and PA2940 and PA5188) or (PA1535 and PA2767 and foaB and faoA) or (PA1535 and PA2767 and foaB and PA5188) or (PA1535 and PA2767 and faoA and PA3454) or (PA1535 and PA2767 and PA3454 and PA5188) or (PA1535 and PA2841 and PA2940 and faoA) or (PA1535 and PA2841 and PA2940 and PA5188) or (PA1535 and PA2841 and foaB and faoA) or (PA1535 and PA2841 and foaB and PA5188) or (PA1535 and PA2841 and faoA and PA3454) or (PA1535 and PA2841 and PA3454 and PA5188) or (PA1535 and PA2940 and faoA) and PA3426 or (PA1535 and PA2940 and faoA) and PA4330 or (PA1535 and PA2940 and faoA) and PA5188 or (PA1535 and PA2940 and PA3426 and PA5188) or (PA1535 and PA2940 and PA4330 and PA5188) or (PA1535 and foaB and faoA) and PA3426 or (PA1535 and foaB and faoA) and PA4330 or (PA1535 and foaB and faoA) and PA5188 or (PA1535 and foaB and PA3426 and PA5188) or (PA1535 and foaB and PA4330 and PA5188) or (PA1535 and faoA and PA3426 and PA3454) or (PA1535 and faoA and PA3454) and PA4330 or (PA1535 and faoA and PA3454) and PA5188 or (PA1535 and PA3426 and PA3454 and PA5188) or (PA1535 and PA3454 and PA4330 and PA5188) or PA1629 and (PA1737 and PA2550 and PA2940) or PA1629 and (PA1737 and PA2550 and foaB) or PA1629 and (PA1737 and PA2550 and PA3454) or PA1629 and (PA1737 and PA2815 and PA2940) or PA1629 and (PA1737 and PA2815 and foaB) or PA1629 and (PA1737 and PA2815 and PA3454) or PA1629 and (PA1737 and PA2940 and PA4435) or PA1629 and (PA1737 and PA2940 and PA4994) or PA1629 and (PA1737 and foaB and PA4435) or PA1629 and (PA1737 and foaB and PA4994) or PA1629 and (PA1737 and PA3454 and PA4435) or PA1629 and (PA1737 and PA3454 and PA4994) or PA1629 and (PA2550 and PA2940 and faoA) or (PA1629 and PA2550 and PA2940 and PA5188) or PA1629 and (PA2550 and foaB and faoA) or (PA1629 and PA2550 and foaB and PA5188) or PA1629 and (PA2550 and faoA and PA3454) or (PA1629 and PA2550 and PA3454 and PA5188) or PA1629 and (PA2815 and PA2940 and faoA) or (PA1629 and PA2815 and PA2940 and PA5188) or PA1629 and (PA2815 and foaB and faoA) or (PA1629 and PA2815 and foaB and PA5188) or PA1629 and (PA2815 and faoA and PA3454) or (PA1629 and PA2815 and PA3454 and PA5188) or PA1629 and (PA2940 and faoA and PA4435) or PA1629 and (PA2940 and faoA and PA4994) or (PA1629 and PA2940 and PA4435 and PA5188) or (PA1629 and PA2940 and PA4994 and PA5188) or PA1629 and (foaB and faoA and PA4435) or PA1629 and (foaB and faoA and PA4994) or (PA1629 and foaB and PA4435 and PA5188) or (PA1629 and foaB and PA4994 and PA5188) or PA1629 and (faoA and PA3454 and PA4435) or PA1629 and (faoA and PA3454 and PA4994) or (PA1629 and PA3454 and PA4435 and PA5188) or (PA1629 and PA3454 and PA4994 and PA5188) or (PA1737 and PA1748 and PA2550 and PA2940) or (PA1737 and PA1748 and PA2550 and foaB) or (PA1737 and PA1748 and PA2550 and PA3454) or (PA1737 and PA1748 and PA2815 and PA2940) or (PA1737 and PA1748 and PA2815 and foaB) or (PA1737 and PA1748 and PA2815 and PA3454) or (PA1737 and PA1748 and PA2940 and PA4435) or (PA1737 and PA1748 and PA2940 and PA4994) or (PA1737 and PA1748 and foaB and PA4435) or (PA1737 and PA1748 and foaB and PA4994) or (PA1737 and PA1748 and PA3454 and PA4435) or (PA1737 and PA1748 and PA3454 and PA4994) or (PA1737 and PA1821 and PA2550 and PA2940) or (PA1737 and PA1821 and PA2550 and foaB) or (PA1737 and PA1821 and PA2550 and PA3454) or (PA1737 and PA1821 and PA2815 and PA2940) or (PA1737 and PA1821 and PA2815 and foaB) or (PA1737 and PA1821 and PA2815 and PA3454) or (PA1737 and PA1821 and PA2940 and PA4435) or (PA1737 and PA1821 and PA2940 and PA4994) or (PA1737 and PA1821 and foaB and PA4435) or (PA1737 and PA1821 and foaB and PA4994) or (PA1737 and PA1821 and PA3454 and PA4435) or (PA1737 and PA1821 and PA3454 and PA4994) or (PA1737 and PA2550 and PA2767 and PA2940) or (PA1737 and PA2550 and PA2767 and foaB) or (PA1737 and PA2550 and PA2767 and PA3454) or (PA1737 and PA2550 and PA2841 and PA2940) or (PA1737 and PA2550 and PA2841 and foaB) or (PA1737 and PA2550 and PA2841 and PA3454) or (PA1737 and PA2550 and PA2940) and faoA or (PA1737 and PA2550 and PA2940) and PA3426 or (PA1737 and PA2550 and PA2940) and PA4330 or (PA1737 and PA2550 and PA2940) and PA5188 or (PA1737 and PA2550 and foaB) and faoA or (PA1737 and PA2550 and foaB) and PA3426 or (PA1737 and PA2550 and foaB) and PA4330 or (PA1737 and PA2550 and foaB) and PA5188 or PA1737 and (PA2550 and faoA and PA3454) or (PA1737 and PA2550 and PA3426 and PA3454) or (PA1737 and PA2550 and PA3454) and PA4330 or (PA1737 and PA2550 and PA3454) and PA5188 or (PA1737 and PA2767 and PA2815 and PA2940) or (PA1737 and PA2767 and PA2815 and foaB) or (PA1737 and PA2767 and PA2815 and PA3454) or (PA1737 and PA2767 and PA2940 and PA4435) or (PA1737 and PA2767 and PA2940 and PA4994) or (PA1737 and PA2767 and foaB and PA4435) or (PA1737 and PA2767 and foaB and PA4994) or (PA1737 and PA2767 and PA3454 and PA4435) or (PA1737 and PA2767 and PA3454 and PA4994) or (PA1737 and PA2815 and PA2841 and PA2940) or (PA1737 and PA2815 and PA2841 and foaB) or (PA1737 and PA2815 and PA2841 and PA3454) or (PA1737 and PA2815 and PA2940) and faoA or (PA1737 and PA2815 and PA2940) and PA3426 or (PA1737 and PA2815 and PA2940) and PA4330 or (PA1737 and PA2815 and PA2940) and PA5188 or (PA1737 and PA2815 and foaB) and faoA or (PA1737 and PA2815 and foaB) and PA3426 or (PA1737 and PA2815 and foaB) and PA4330 or (PA1737 and PA2815 and foaB) and PA5188 or PA1737 and (PA2815 and faoA and PA3454) or (PA1737 and PA2815 and PA3426 and PA3454) or (PA1737 and PA2815 and PA3454) and PA4330 or (PA1737 and PA2815 and PA3454) and PA5188 or (PA1737 and PA2841 and PA2940 and PA4435) or (PA1737 and PA2841 and PA2940 and PA4994) or (PA1737 and PA2841 and foaB and PA4435) or (PA1737 and PA2841 and foaB and PA4994) or (PA1737 and PA2841 and PA3454 and PA4435) or (PA1737 and PA2841 and PA3454 and PA4994) or PA1737 and (PA2940 and faoA and PA4435) or PA1737 and (PA2940 and faoA and PA4994) or (PA1737 and PA2940 and PA3426 and PA4435) or (PA1737 and PA2940 and PA3426 and PA4994) or (PA1737 and PA2940 and PA4330 and PA4435) or (PA1737 and PA2940 and PA4330 and PA4994) or (PA1737 and PA2940 and PA4435) and PA5188 or (PA1737 and PA2940 and PA4994) and PA5188 or PA1737 and (foaB and faoA and PA4435) or PA1737 and (foaB and faoA and PA4994) or (PA1737 and foaB and PA3426 and PA4435) or (PA1737 and foaB and PA3426 and PA4994) or (PA1737 and foaB and PA4330 and PA4435) or (PA1737 and foaB and PA4330 and PA4994) or (PA1737 and foaB and PA4435) and PA5188 or (PA1737 and foaB and PA4994) and PA5188 or PA1737 and (faoA and PA3454 and PA4435) or PA1737 and (faoA and PA3454 and PA4994) or (PA1737 and PA3426 and PA3454 and PA4435) or (PA1737 and PA3426 and PA3454 and PA4994) or (PA1737 and PA3454 and PA4330 and PA4435) or (PA1737 and PA3454 and PA4330 and PA4994) or (PA1737 and PA3454 and PA4435) and PA5188 or (PA1737 and PA3454 and PA4994) and PA5188 or PA1748 and (PA2550 and PA2940 and faoA) or (PA1748 and PA2550 and PA2940 and PA5188) or PA1748 and (PA2550 and foaB and faoA) or (PA1748 and PA2550 and foaB and PA5188) or PA1748 and (PA2550 and faoA and PA3454) or (PA1748 and PA2550 and PA3454 and PA5188) or PA1748 and (PA2815 and PA2940 and faoA) or (PA1748 and PA2815 and PA2940 and PA5188) or PA1748 and (PA2815 and foaB and faoA) or (PA1748 and PA2815 and foaB and PA5188) or PA1748 and (PA2815 and faoA and PA3454) or (PA1748 and PA2815 and PA3454 and PA5188) or PA1748 and (PA2940 and faoA and PA4435) or PA1748 and (PA2940 and faoA and PA4994) or (PA1748 and PA2940 and PA4435 and PA5188) or (PA1748 and PA2940 and PA4994 and PA5188) or PA1748 and (foaB and faoA and PA4435) or PA1748 and (foaB and faoA and PA4994) or (PA1748 and foaB and PA4435 and PA5188) or (PA1748 and foaB and PA4994 and PA5188) or PA1748 and (faoA and PA3454 and PA4435) or PA1748 and (faoA and PA3454 and PA4994) or (PA1748 and PA3454 and PA4435 and PA5188) or (PA1748 and PA3454 and PA4994 and PA5188) or PA1821 and (PA2550 and PA2940 and faoA) or (PA1821 and PA2550 and PA2940 and PA5188) or PA1821 and (PA2550 and foaB and faoA) or (PA1821 and PA2550 and foaB and PA5188) or PA1821 and (PA2550 and faoA and PA3454) or (PA1821 and PA2550 and PA3454 and PA5188) or PA1821 and (PA2815 and PA2940 and faoA) or (PA1821 and PA2815 and PA2940 and PA5188) or PA1821 and (PA2815 and foaB and faoA) or (PA1821 and PA2815 and foaB and PA5188) or PA1821 and (PA2815 and faoA and PA3454) or (PA1821 and PA2815 and PA3454 and PA5188) or PA1821 and (PA2940 and faoA and PA4435) or PA1821 and (PA2940 and faoA and PA4994) or (PA1821 and PA2940 and PA4435 and PA5188) or (PA1821 and PA2940 and PA4994 and PA5188) or PA1821 and (foaB and faoA and PA4435) or PA1821 and (foaB and faoA and PA4994) or (PA1821 and foaB and PA4435 and PA5188) or (PA1821 and foaB and PA4994 and PA5188) or PA1821 and (faoA and PA3454 and PA4435) or PA1821 and (faoA and PA3454 and PA4994) or (PA1821 and PA3454 and PA4435 and PA5188) or (PA1821 and PA3454 and PA4994 and PA5188) or (PA2550 and PA2767 and PA2940 and faoA) or (PA2550 and PA2767 and PA2940 and PA5188) or (PA2550 and PA2767 and foaB and faoA) or (PA2550 and PA2767 and

Subsystem: Fatty acid degradation